Pathway: Sulfur cycle - Rodentibacter abscessus
KEGG pathway rabs01320
Organism: Rodentibacter abscessus (Prokaryotes > Bacteria > other Gammaproteobacteria > Rodentibacter)
Genes are placed on KEGG's reference pathway by orthology. The organism may not use every step.
Only part of this genome's gene assignments is listed here.
Class: Pathway map

[Reactions]
- Hydrogen sulfide => L-Cysteine. O-Acetyl-L-serine + Hydrogen sulfide <=> L-Cysteine + Acetate (R00897, EC 2.5.1.47). Catalysed by cysteine synthase: cysK (THUN1654_17070).

[Modules complete in this genome]
- Cysteine biosynthesis, serine => cysteine (M00021)
